One subsystem of Generic genome-scale metabolic model of Homo sapiens (QuantitativeBiology/ai-hackathon-humangem), a genome-scale metabolic model of Homo sapiens: 38 reactions and 31 genes.

- 2 chitin-component + H2O => chitobiose in the extracellular. chitin-component hydrolysis (EC 3.2.1.14), encoded by CHIT1 or CHIA. PMID 17267599. MetaNetX MNXR173074.
- chitobiose + H2O => 2 N-acetylglucosamine in the lysosome. chitobiose N-acetylglucosaminohydrolase (EC 3.2.1.52), encoded by HEXB or HEXD or HEXA. PMID 10481922, 2423070, 6219664, 758959. Rhea 30671; KEGG R00022; MetaNetX MNXR190172.
- H+ + UDP-glucuronate => CO2 + UDP-xylose in the endoplasmic reticulum. UDP-D-glucuronate carboxy-lyase (UDP-D-xylose-forming) (EC 4.1.1.35), encoded by UXS1. PMID 11877387. Rhea 23916; KEGG R01384; MetaNetX MNXR189894.
- ATP + glucosamine => ADP + glucosamine-6-phosphate + H+ in the cytosol. ATP:D-glucosamine 6-phosphotransferase (EC 2.7.1.1), encoded by GCK or HKDC1 or HK1 or HK2 or HK3. PMID 16906315, 7061426, 7150652, 8717435. Rhea 10948; KEGG R01961; MetaNetX MNXR145193.
- glucosamine-6-phosphate + H2O => fructose-6-phosphate + H+ + NH3 in the cytosol. D-glucosamine-6-phosphate aminohydrolase (ketol isomerizing) (EC 3.5.99.6), encoded by GNPDA1 or GNPDA2. PMID 10481053, 12965206, 14484386, 7577655. Rhea 12172; KEGG R00765; MetaNetX MNXR132703.
- fructose-6-phosphate + glutamine => glucosamine-6-phosphate + glutamate in the cytosol. L-glutamine:D-fructose-6-phosphate isomerase (deaminating) (EC 2.6.1.16), encoded by GFPT2 or GFPT1. PMID 10806197, 1247594. Rhea 13237; KEGG R00768; MetaNetX MNXR132697.
- acetyl-CoA + glucosamine-6-phosphate => CoA + H+ + N-acetylglucosamine-6-phosphate in the cytosol. acetyl-CoA:D-glucosamine-6-phosphate N-acetyltransferase (EC 2.3.1.4), encoded by GNPNAT1. PMID 10777580, 13428743, 2390284. Rhea 10293, 10292; KEGG R02058; MetaNetX MNXR190527.
- H2O + N-acetylglucosamine-6-phosphate => acetate + glucosamine-6-phosphate in the cytosol. N-Acetyl-D-glucosamine-6-phosphate amidohydrolase (EC 3.5.1.25), encoded by AMDHD2 or CEMP1. Rhea 22936; KEGG R02059; MetaNetX MNXR190617.
- N-acetylglucosamine-6-phosphate => N-acetylglucosamine-1-phosphate in the cytosol. phosphoglucomutase (N-acetylglucosamine-6-phosphate) (EC 5.4.2.3), encoded by PGM3. PMID 11004509, 1149741.
- H+ + N-acetylglucosamine-1-phosphate + UTP => PPi + UDP-N-acetylglucosamine in the cytosol. UDP-N-acetylglucosamine diphosphorylase (N-acetylglucosamine-1-phosphate) (EC 2.7.7.23), encoded by UAP1 or UAP1L1. PMID 6303311. MetaNetX MNXR106519.
- UDP-N-acetyl-D-galactosamine <=> UDP-N-acetylglucosamine in the cytosol. UDP-N-acetyl-D-glucosamine 4-epimerase (EC 5.1.3.7), encoded by GALE. PMID 11841944, 2820646, 656081. Rhea 20517; KEGG R00418; MetaNetX MNXR146642.
- H2O + UDP-N-acetylglucosamine => H+ + N-acetyl-D-mannosamine + UDP in the cytosol. UDP-N-acetyl-D-glucosamine 2-epimerase (EC 5.1.3.14), encoded by GNE. PMID 10431835, 15748884, 3740419, 4337336, 5063602, 5417402, 9305887, 9305888. Rhea 30683; KEGG R00414; MetaNetX MNXR146641.
- N-acetyl-D-mannosamine <=> N-acetylglucosamine in the cytosol. N-acetyl-D-glucosamine 2-epimerase (EC 5.1.3.8), encoded by RENBP. PMID 10502668, 11098137, 3977862, 3995085, 6303311, 9990133. KEGG R01207; MetaNetX MNXR190107.
- ATP + N-acetylglucosamine => ADP + H+ + N-acetylglucosamine-6-phosphate in the cytosol. ATP:N-acetyl-D-glucosamine 6-phosphotransferase (EC 2.7.1.59), encoded by NAGK. PMID 10824116, 9523722. Rhea 17417; KEGG R01201; MetaNetX MNXR190109.
- ATP + N-acetyl-D-mannosamine => ADP + H+ + N-acetylmannosamine-6-phosphate in the cytosol. ATP:N-acyl-D-mannosamine 6-phosphotransferase (EC 2.7.1.60), encoded by GNE. PMID 10431835, 6303311. Rhea 25253; KEGG R02705; MetaNetX MNXR152973.
- H2O + N-acetylmannosamine-6-phosphate + PEP => N-acetylneuraminate-9-phosphate + Pi in the cytosol. N-acetylneuraminate synthase (EC 2.5.1.56, 2.5.1.57), encoded by NANS. PMID 10749855, 11886839, 3977862, 6093772. KEGG R04435; MetaNetX MNXR148732.
- H2O + N-acetylneuraminate-9-phosphate => N-acetylneuraminate + Pi in the cytosol. N-Acetylneuraminate 9-phosphate phosphohydrolase (EC 3.1.3.29), encoded by NANP. PMID 16237198, 6093772, 6651781. KEGG R01805; MetaNetX MNXR147436, MNXR144134.
- H+ + N-acetylneuraminate + NADH + O2 => H2O + NAD+ + neungc in the cytosol. CMP-N-acetylneuraminate monooxygenase (N-acetylneuraminate) (EC 1.14.18.2), no gene assigned. PMID 11522391, 12192086. KEGG R01803; MetaNetX MNXR205546.
- CTP + neungc => CMP-neuNGc + PPi in the cytosol. CTP:N-glycoloylneuraminate cytidylyltransferase (EC 2.7.7.43), encoded by CMAS. PMID 1577759, 422125, 4288894, 4803836, 9689047. KEGG R04215; MetaNetX MNXR146795.
- CMP-neuNGc + H2O + NAD+ => CMP-N-acetylneuraminate + H+ + NADH + O2 in the cytosol. CMP-N-acetylneuraminate monooxygenase (CMP-neuNGc) (EC 1.14.18.2), no gene assigned. PMID 11211935, 2249689, 8112313. Rhea 16145; KEGG R01115; MetaNetX MNXR153131.
- CMP-neuNGc + H2O + NADP+ => CMP-N-acetylneuraminate + H+ + NADPH + O2 in the cytosol. CMP-N-acetylneuraminate monooxygenase (CMP-neuNGc) (EC 1.14.18.2), no gene assigned. PMID 10052592, 1964451, 2249689. MetaNetX MNXR189040.
- N-acetyl-D-mannosamine + pyruvate <=> N-acetylneuraminate in the cytosol. N-Acetylneuraminate pyruvate-lyase (N-acetyl-D-mannosamine-forming) (EC 4.1.3.3), encoded by NPL. Rhea 23299, 23296; KEGG R01811; MetaNetX MNXR152789.
- CTP + N-acetylneuraminate => CMP-N-acetylneuraminate + PPi in the cytosol. CTP:N-acetylneuraminate cytidylyltransferase (EC 2.7.7.43), encoded by CMAS. KEGG R01117; MetaNetX MNXR190117.
- H2O + UDP-N-acetylglucosamine => H+ + N-acetyl-D-mannosamine + UDP in the endoplasmic reticulum. UDP-N-acetyl-D-glucosamine 2-epimerase (EC 5.1.3.14), encoded by GNE. PMID 10431835, 15748884, 3740419, 4337336, 5063602, 5417402, 9305887, 9305888. Rhea 30683; KEGG R00414; MetaNetX MNXR146641.
- CTP + N-acetylneuraminate => CMP-N-acetylneuraminate + PPi in the nucleus. CTP:N-acetylneuraminate cytidylyltransferase (EC 2.7.7.43), encoded by CMAS. PMID 6084482, 9689047. KEGG R01117; MetaNetX MNXR190117.
- dTTP + glucose-1-phosphate + H+ => dTDP-glucose + PPi in the cytosol. dTTP:alpha-D-glucose-1-phosphate thymidylyltransferase, no gene assigned. Rhea 15225; KEGG R02328; MetaNetX MNXR192102.
- dTDP-glucose => 4,6-dideoxy-4-oxo-dTDP-D-glucose + H2O in the cytosol. dTDPglucose 4,6-hydro-lyase (EC 4.2.1.46), encoded by TGDS. Rhea 17221; KEGG R06513; MetaNetX MNXR133780.
- 4,6-dideoxy-4-oxo-dTDP-D-glucose => dTDP-4-dehydro-6-deoxy-L-mannose in the cytosol. dTDP-4-dehydro-6-deoxy-alpha-D-glucose 3,5-epimerase, no gene assigned. Rhea 16969; KEGG R06514.
- dTDP-4-dehydro-6-deoxy-L-mannose + H+ + NADPH => dTDP-6-deoxy-L-mannose + NADP+ in the cytosol. dTDP-beta-L-rhamnose:NADP+ 4-oxidoreductase, no gene assigned. Rhea 21796; KEGG R02777; MetaNetX MNXR146520.
- dTDP-galactose <=> dTDP-glucose in the cytosol. dTDPglucose 4-epimerase (EC 5.1.3.2), encoded by GALE. KEGG R02984.
- ATP + N-acetylgalactosamine => ADP + H+ + N-acetylgalactosamine-1-phosphate in the cytosol. N-acetylgalactosamine phosphorylation, no gene assigned. MetaNetX MNXR192578.
- H+ + N-acetylgalactosamine-1-phosphate + UTP => PPi + UDP-N-acetyl-D-galactosamine in the cytosol. UTP:N-acetyl-alpha-D-galactosamine-1-phosphate uridylyltransferase, no gene assigned. Rhea 34363; KEGG R10183; MetaNetX MNXR146650.
- ITP + N-acetylgalactosamine => H+ + IDP + N-acetylgalactosamine-1-phosphate in the cytosol. ITP to IDP conversion, no gene assigned. MetaNetX MNXR95242.
- H2O + mannose-6-phosphate + PEP => 3-deoxy-D-glycero-D-galacto-2-nonulosonic acid-9-phosphate + Pi in the cytosol. N-acetylneuraminate synthase (mannose-6-phosphate) (EC 2.5.1.-), encoded by NANS. MetaNetX MNXR95289.
- 3-deoxy-D-glycero-D-galacto-2-nonulosonic acid-9-phosphate + H2O => 3-deoxy-D-glycero-D-galacto-2-nonulosonic acid + Pi in the cytosol. 3-deoxy-D-glycero-D-galacto-2-nonulosonic acid-9-phosphate hydrolysis, no gene assigned. MetaNetX MNXR100931.
- chitin-component + H2O => N-acetylglucosamine in the cytosol. chitobiose N-acetylglucosaminohydrolase (EC 3.2.1.14), encoded by MANSC1 or CHIT1 or CHIA. MetaNetX MNXR96717.
- chitin-component + H2O => N-acetylglucosamine in the extracellular. chitobiose N-acetylglucosaminohydrolase (EC 3.2.1.14), encoded by CHIA.
- H+ + UDP-glucuronate => CO2 + UDP-xylose in the Golgi apparatus. UDP-D-glucuronate carboxy-lyase (UDP-D-xylose-forming) (EC 4.1.1.35), encoded by UXS1. Rhea 23916; KEGG R01384; MetaNetX MNXR189894.

Subsystem: Amino sugar and nucleotide sugar metabolism